Cardiolipin Biosynthesis CL(i-13:0/i-15:0/i-12:0/i-15:0) (SMP0057980, PW058905)

Organism: Homo sapiens
Category: Disease

Description:
Cardiolipin (CL) is an important component of the inner mitochondrial membrane where it constitutes about 20% of the total lipid composition. It is essential for the optimal function of numerous enzymes that are involved in mitochondrial energy metabolism. (Wikipedia) Cardiolipin biosynthesis occurs mainly in the mitochondria, but there also exists an alternative synthesis route for CDP-diacylglycerol that takes place in the endoplasmic reticulum. This second route may supplement this pathway. All membrane-localized enzymes are coloured dark green in the image. First, dihydroxyacetone phosphate (or glycerone phosphate) from glycolysis is used by the cytosolic enzyme glycerol-3-phosphate dehydrogenase [NAD(+)] to synthesize sn-glycerol 3-phosphate. Second, the mitochondrial outer membrane enzyme glycerol-3-phosphate acyltransferase esterifies an acyl-group to the sn-1 position of sn-glycerol 3-phosphate to form 1-acyl-sn-glycerol 3-phosphate (lysophosphatidic acid or LPA). Third, the enzyme 1-acyl-sn-glycerol-3-phosphate acyltransferase converts LPA into phosphatidic acid (PA or 1,2-diacyl-sn-glycerol 3-phosphate) by esterifying an acyl-group to the sn-2 position of the glycerol backbone. PA is then transferred to the inner mitochondrial membrane to continue cardiolipin synthesis. Fourth, magnesium-dependent phosphatidate cytidylyltransferase catalyzes the conversion of PA into CDP-diacylglycerol. Fifth, CDP-diacylglycerol--glycerol-3-phosphate 3-phosphatidyltransferase synthesizes phosphatidylglycerophosphate (PGP). Sixth, phosphatidylglycerophosphatase and protein-tyrosine phosphatase dephosphorylates PGP to form phosphatidylglycerol (PG). Last, cardiolipin synthase catalyzes the synthesis of cardiolipin by transferring a phosphatidyl group from a second CDP-diacylglycerol to PG. It requires a divalent metal cation cofactor. Newly synthesized cardiolipins undergo remodeling, a process carried out by the enzyme tafazzin. A mutated tafazzin gene disrupts this post-synthetic remodeling and causes Barth syndrome (BTHS), an X-linked human disease (PMID: 16973164). BTHS patients seem to lack acyl specificity and consequently, many potential cardiolipin species can exist (PMID: 16226238).

Reactions:
1. NADH + Dihydroxyacetone phosphate + Hydrogen Ion => NAD + Glycerol 3-phosphate; catalysed by Glycerol-3-phosphate dehydrogenase [NAD(+)], cytoplasmic (GPD1)
2. Isotridecanoyl-CoA + Glycerol 3-phosphate => Coenzyme A + LPA(i-13:0/0:0); catalysed by Glycerol-3-phosphate acyltransferase 1, mitochondrial (GPAM)
3. LPA(i-13:0/0:0) + Isopentadecanoyl-CoA => Coenzyme A + PA(i-13:0/i-15:0); catalysed by 1-acyl-sn-glycerol-3-phosphate acyltransferase epsilon (AGPAT5)
4. PA(i-13:0/i-15:0) + Cytidine triphosphate => CDP-DG(i-13:0/i-15:0) + Pyrophosphate; catalysed by Phosphatidate cytidylyltransferase 2 (CDS2); EC 2.7.7.41
5. CDP-DG(i-13:0/i-15:0) + Glycerol 3-phosphate => Cytidine monophosphate + PGP(i-13:0/i-15:0); catalysed by CDP-diacylglycerol--glycerol-3-phosphate 3-phosphatidyltransferase, mitochondrial (PGS1); EC 2.7.8.5
6. Water + PGP(i-13:0/i-15:0) => PG(i-13:0/i-15:0) + Phosphate; catalysed by Phosphatidylglycerophosphatase and protein-tyrosine phosphatase 1 (PTPMT1)
7. PG(i-13:0/i-15:0) + CDP-DG(i-12:0/i-15:0) => Cytidine monophosphate + CL(i-13:0/i-15:0/i-12:0/i-15:0); catalysed by Cardiolipin synthase (CRLS1)

Linked pathways:
Glycolysis via Dihydroxyacetone phosphate

Proteins:
Phosphatidate cytidylyltransferase 2 (CDS2, O95674); Cardiolipin synthase (CRLS1, Q9UJA2); CDP-diacylglycerol--glycerol-3-phosphate 3-phosphatidyltransferase, mitochondrial (PGS1, Q32NB8); Glycerol-3-phosphate acyltransferase 1, mitochondrial (GPAM, Q9HCL2); Glycerol-3-phosphate dehydrogenase [NAD(+)], cytoplasmic (GPD1, P21695); Phosphatidylglycerophosphatase and protein-tyrosine phosphatase 1 (PTPMT1, Q8WUK0); 1-acyl-sn-glycerol-3-phosphate acyltransferase epsilon (AGPAT5, Q9NUQ2)

Metabolites:
CDP-DG(i-12:0/i-15:0); CDP-DG(i-13:0/i-15:0); CL(i-13:0/i-15:0/i-12:0/i-15:0); Coenzyme A; Cytidine monophosphate; Cytidine triphosphate; Dihydroxyacetone phosphate; Glycerol 3-phosphate; Hydrogen Ion; Isopentadecanoyl-CoA; Isotridecanoyl-CoA; LPA(i-13:0/0:0); NAD; NADH; PA(i-13:0/i-15:0); PG(i-13:0/i-15:0); PGP(i-13:0/i-15:0); Phosphate; Pyrophosphate; Water

References:
PMID 16678169, PMID 21173190, PMID 22409430, PMID 18238778, PMID 16460752, PMID 24549054, PMID 7772607, PMID 14702039, PMID 17974005